Pathway: Integrated stress response (ISR) signaling pathway - Sinorhizobium meliloti 1021
KEGG pathway sme04156
Organism: Sinorhizobium meliloti 1021 (Prokaryotes > Bacteria > Alphaproteobacteria > Sinorhizobium)
Genes are placed on KEGG's reference pathway by orthology. The organism may not use every step.
Class: Cellular Processes > Cell growth and death

Genes
* htpG (SM_b21183): probable chaperonine, heat shock hsp90 proteins family [K04079]
* SMa2168: tRNA-Met [K14230]
* tRNA-MET_CAT (SMc00758): tRNA-MET_CAT [K14230]
* tRNA-MET_CAT (SMc01596): tRNA-MET_CAT [K14230]
* tRNA-MET_CAT (SMc02455): tRNA-MET_CAT [K14230]
* tRNA-MET_CAT (SMc02623): tRNA-Met [K14230]
* tRNA-MET_CAT (SMc03075): tRNA-MET_CAT [K14230]
* dnaK (SMc02857): Heat shock protein 70 (HSP70) chaperone [K04043]
* groEL5 (SM_b21566): putative heat shock protein groEL [K04077; EC 5.6.1.7]
* groEL3 (SMa0124): 60 kDa chaperonin [K04077; EC 5.6.1.7]
* groEL2 (SMa0744): groEL2 chaperonin [K04077; EC 5.6.1.7]
* groEL1 (SMc00913): 60 KD chaperonin [K04077; EC 5.6.1.7]
* groEL4 (SMc01758): 60 KD chaperonin [K04077; EC 5.6.1.7]
* chaC (SMc00713): Putative cation transport protein [K07232; EC 4.3.2.7]
